AGORA2 Cronobacter sakazakii E764: NAD metabolism
Organism: Cronobacter sakazakii E764
21 reactions and 23 genes.

- L-aspartate + H2O + O2 → Hydrogen peroxide + Ammonium + Oxaloacetate in the cytosol. L-aspartate oxidase (EC 1.4.3.16), encoded by WP_038879787.1 or UOK_RS0109765. MetaNetX MNXR81763.
- L-aspartate + Fumarate → H+ + Iminoaspartate + Succinate in the cytosol. L-aspartate oxidase (EC 1.4.3.16), no gene assigned.
- Dihydroxyacetone phosphate + Iminoaspartate → 2 H2O + phosphate + quinolinate(2-) in the cytosol. quinolinate synthase (EC 4.1.99.-), encoded by WP_038881197.1 or UOK_RS0118025. MetaNetX MNXR84092.
- 2 H+ + 5-Phospho-alpha-D-ribose 1-diphosphate + quinolinate(2-) → CO2 + Nicotinate D-ribonucleotide + Diphosphate in the cytosol. Nicotinate-Nucleotide Diphosphorylase (Carboxylating) (EC 2.4.2.19), encoded by UOK_RS0109225 or gpt. Rhea 12736; KEGG R03348; MetaNetX MNXR101980.
- ATP + H+ + Nicotinate D-ribonucleotide → Deamino-NAD+ + Diphosphate in the cytosol. Nicotinate-Nucleotide Adenylyltransferase (EC 2.7.7.1, 2.7.7.18), encoded by UOK_RS0118455 or UOK_RS0118455. Rhea 22863; KEGG R03005; MetaNetX MNXR101978.
- ATP + Deamino-NAD+ + Ammonium → AMP + H+ + NAD+ + Diphosphate in the cytosol. NAD synthase (nh3) (EC 6.3.1.5, 6.3.5.1), encoded by UOK_RS0116105 or WP_038879796.1. Rhea 21191; KEGG R00189; MetaNetX MNXR101897.
- ATP + Deamino-NAD+ + L-glutamine + H2O → AMP + L-glutamate + H+ + NAD+ + Diphosphate in the cytosol. NAD Synthase (Glutamine-Hydrolysing) (EC 6.3.5.1), encoded by WP_038879796.1. Rhea 24387; KEGG R00257; MetaNetX MNXR97678.
- Deamino-NAD+ + H2O ⇌ AMP + 2 H+ + Nicotinate D-ribonucleotide in the cytosol. Deamino-NAD+ Nucleotidohydrolase (EC 3.6.1.9), encoded by WP_007867083.1.
- 5,6-Dimethylbenzimidazole + Nicotinate D-ribonucleotide → N1-(5-Phospho-alpha-D-ribosyl)-5,6-dimethylbenzimidazole + H+ + Nicotinate in the cytosol. Nicotinate-nucleotide dimethylbenzimidazole phosphoribosyltransferase (EC 2.4.2.21), no gene assigned. MetaNetX MNXR3837.
- H+ + Nicotinate + 5-Phospho-alpha-D-ribose 1-diphosphate → Nicotinate D-ribonucleotide + Diphosphate in the cytosol. NAPRTase (EC 2.4.2.11), encoded by WP_038878863.1 or UOK_RS0117150 or WP_038881048.1. MetaNetX MNXR101910.
- H+ + Nicotinate + alpha-D-Ribose 1-phosphate ⇌ Nicotinate D-ribonucleoside + phosphate in the cytosol. nucleotide phosphatase (EC 2.4.2.1), encoded by UOK_RS0108595 or WP_004386471.1. MetaNetX MNXR3856.
- L-aspartate + O2 → Hydrogen peroxide + H+ + Iminoaspartate in the cytosol. L-aspartate oxidase (EC 1.4.3.16), encoded by UOK_RS0109765 or WP_038879787.1. MetaNetX MNXR81767.
- H2O + NAD+ → AMP + 2 H+ + NMN in the cytosol. NAD diphosphatase (EC 3.6.1.22, 3.6.1.9), encoded by WP_007867083.1.
- ATP + H+ + NMN → NAD+ + Diphosphate in the cytosol. nicotinamide-nucleotide adenylyltransferase (EC 2.7.7.1, 2.7.7.18), encoded by UOK_RS0108620 or UOK_RS0118455. Rhea 21363; KEGG R00137; MetaNetX MNXR95841.
- ADP + H+ + NMN → ATP + N-Ribosylnicotinamide in the cytosol. NMN phosphatase (EC 3.1.3.2), encoded by UOK_RS0108620. MetaNetX MNXR4644.
- phosphate + N-Ribosylnicotinamide ⇌ H+ + Nicotinamide + alpha-D-Ribose 1-phosphate in the cytosol. Purine-Nucleoside Phosphorylase (EC 2.4.2.-, 2.4.2.1), encoded by UOK_RS0108595 or WP_004386471.1. KEGG R02294; MetaNetX MNXR103048.
- H+ + Nicotinamide + 5-Phospho-alpha-D-ribose 1-diphosphate → NMN + Diphosphate in the cytosol. Nicotinamide Ribotide (NMN) Synthetase (EC 2.4.2.12), encoded by UOK_RS0104490. Rhea 16152; KEGG R01271; MetaNetX MNXR101911.
- H2O + Nicotinamide → Nicotinate + Ammonium in the cytosol. nicotinamidase (EC 3.5.1.19), encoded by UOK_RS0116195. MetaNetX MNXR83458.
- ATP + NAD+ → ADP + H+ + NADP+ in the cytosol. NAD Kinase (EC 2.7.1.23), encoded by UOK_RS0100790. Rhea 18632; KEGG R00104; MetaNetX MNXR101882.
- dTTP + NAD+ → dTDP + H+ + NADP+ in the cytosol. NAD kinase (dTTP) (EC 2.7.1.23), encoded by UOK_RS0100790. MetaNetX MNXR94325.
- NAD+ + NADPH ⇌ NADH + NADP+ in the cytosol. NAD(P) transhydrogenase (B-specific) (EC 1.6.1.1), encoded by UOK_RS0106045 or UOK_RS0115165 or (pntB or UOK_RS0115160). MetaNetX MNXR3771.

Genes: WP_038879787.1, UOK_RS0109765, WP_007867083.1, UOK_RS0100790, UOK_RS0116105, WP_038879796.1, WP_038878863.1, UOK_RS0117150, WP_038881048.1, UOK_RS0108620, UOK_RS0118455, UOK_RS0104490, UOK_RS0116195, UOK_RS0109225, gpt, UOK_RS0108595, WP_004386471.1, WP_038881197.1, UOK_RS0118025, UOK_RS0106045, UOK_RS0115165, pntB, UOK_RS0115160